Glycolysis / gluconeogenesis in Saccharomyces cerevisiae S288C
Subsystem of The Consensus Genome-Scale Metabolic Model of Yeast (hongzhonglu/digital_cell_course), a genome-scale metabolic model of Saccharomyces cerevisiae S288C. It holds 24 reactions and 40 genes.

- acetaldehyde + H+ + NADH -> ethanol + NAD in the mitochondrion. mitochondrial alcohol dehydrogenase (EC 1.1.1.1), encoded by ADH4 or ADH3. PMID 12499363.
- acetaldehyde + H2O + NAD -> acetate + 2 H+ + NADH in the mitochondrion. aldehyde dehydrogenase (acetylaldehyde, NAD) (EC 1.2.1.5), encoded by ALD4. PMID 15256563.
- D-fructose 1-phosphate <-> D-glyceraldehyde + dihydroxyacetone phosphate in the cytoplasm. D-fructose 1-phosphate D-glyceraldehyde-3-phosphate-lyase (EC 4.1.2.13), encoded by FBA1.
- D-fructose 1,6-bisphosphate <-> dihydroxyacetone phosphate + glyceraldehyde 3-phosphate in the cytoplasm. fructose-bisphosphate aldolase (EC 4.1.2.13), encoded by FBA1. PMID 8435847.
- sedoheptulose 1,7-bisphosphate <-> D-erythrose 4-phosphate + dihydroxyacetone phosphate in the cytoplasm. sedoheptulose 1,7-bisphosphate D-glyceraldehyde-3-phosphate-lyase (EC 4.1.2.13), encoded by FBA1.
- dihydroxyacetone phosphate <-> glyceraldehyde 3-phosphate in the cytoplasm. triose-phosphate isomerase (EC 5.3.1.1), encoded by TPI1. PMID 6759603.
- glyceraldehyde 3-phosphate + NAD + phosphate <-> 1,3-bisphospho-D-glycerate + H+ + NADH in the cytoplasm. glyceraldehyde-3-phosphate dehydrogenase (EC 1.2.1.12), encoded by TDH3 or TDH1 or TDH2. PMID 3905788.
- 1,3-bisphospho-D-glycerate <-> 2,3-bisphospho-D-glyceric acid + H+ in the cytoplasm. diphosphoglyceromutase (EC 5.4.2.11), encoded by GPM1. PMID 6313356.
- 1,3-bisphospho-D-glycerate + ADP <-> 3-phosphonato-D-glycerate(3-) + ATP in the cytoplasm. phosphoglycerate kinase (EC 2.7.2.3), encoded by PGK1. PMID 6347186.
- 3-phosphonato-D-glycerate(3-) <-> 2-phospho-D-glyceric acid in the cytoplasm. phosphoglycerate mutase (EC 5.4.2.11), encoded by YOR283W or GPM1. PMID 3033435.
- 2-phospho-D-glyceric acid <-> H2O + phosphoenolpyruvate in the cytoplasm. enolase (EC 4.2.1.11), encoded by ERR2 or ENO1 or ENO2 or ERR3 or ERR1. PMID 7520111.
- ADP + H+ + phosphoenolpyruvate -> ATP + pyruvate in the cytoplasm. pyruvate kinase (EC 2.7.1.40), encoded by CDC19 or PYK2. PMID 6185493.
- H+ + pyruvate -> acetaldehyde + CO2 in the cytoplasm. pyruvate decarboxylase (EC 4.1.1.-, 4.1.1.1, 4.1.1.43, 4.1.1.74), encoded by PDC6 or PDC1 or PDC5.
- acetaldehyde + H2O + NADP(+) -> acetate + 2 H+ + NADPH in the cytoplasm. aldehyde dehydrogenase (acetaldehyde, NADP) (EC 1.2.1.4), encoded by ALD6. PMID 15256563.
- acetaldehyde + H+ + pyruvate -> (R)-acetoin + CO2 in the cytoplasm. pyruvate decarboxylase (acetoin-forming) (EC 4.1.1.-, 4.1.1.1, 4.1.1.43, 4.1.1.74), encoded by PDC6 or PDC1 or PDC5. PMID 12902239.
- acetaldehyde + H+ + NADH -> ethanol + NAD in the cytoplasm. alcohol dehydrogenase, (acetaldehyde to ethanol) (EC 1.1.1.1), encoded by ADH5 or ADH1. PMID 12499363.
- acetaldehyde + H2O + NAD -> acetate + 2 H+ + NADH in the cytoplasm. acetaldehyde dehydrogenase (EC 1.2.1.3), encoded by HFD1 or ALD2 or ALD5 or ALD4. MetaNetX ID curated (PR #220) | KEGG ID curated (PR #220) | model.S(601,851) curated (PR #222)
- ATP + D-fructose -> ADP + D-fructose 6-phosphate + H+ in the cytoplasm. hexokinase (D-fructose:ATP) (EC 2.7.1.1), encoded by NGK1 or HXK1 or HXK2.
- D-glucose 6-phosphate <-> D-fructose 6-phosphate in the cytoplasm. glucose-6-phosphate isomerase (EC 5.3.1.9), encoded by PGI1. PMID 8435847. alternative MetaNetX ID MNXR130328 (PR #220)
- ATP + D-fructose 6-phosphate -> ADP + D-fructose 1,6-bisphosphate + H+ in the cytoplasm. phosphofructokinase (EC 2.7.1.11), encoded by PFK1 and PFK2. PMID 3007939.
- ATP + D-glucose -> ADP + D-glucose 6-phosphate + H+ in the cytoplasm. hexokinase (D-glucose:ATP) (EC 2.7.1.1, 2.7.1.2), encoded by NGK1 or GLK1 or HXK1 or HXK2 or EMI2. PMID 6394965.
- ATP + D-mannose -> ADP + D-mannose 6-phosphate + H+ in the cytoplasm. hexokinase (D-mannose:ATP) (EC 2.7.1.1), encoded by NGK1 or HXK1 or HXK2.
- ATP + sedoheptulose 7-phosphate -> ADP + H+ + sedoheptulose 1,7-bisphosphate in the cytoplasm. phosphofructokinase (s7p) (EC 2.7.1.11), encoded by PFK1 and PFK2.
- CoA + NAD + pyruvate -> acetyl-CoA + CO2 + NADH in the mitochondrion. pyruvate dehydrogenase (EC 1.2.4.1, 1.8.1.4, 2.3.1.12), encoded by PDB1 and PDA1 and LPD1 and PDX1 and LAT1. PMID 8433986.